BIFADO (manuelgloeckler/ncmw): tRNA
Organism: an organism or community that the file does not name
21 reactions and 22 genes.

- ATP_C10H16N5O13P3 + H2O_H2O + L-Glutamine_C5H10N2O3 + L-aspartyl-tRNAAsn_C14H22NO13PR <=> ADP_C10H15N5O10P2 + 2 H+ + Phosphate_H3O4P + L-Glutamate_C5H9NO4 + Asn-tRNAAsn_C14H23N2O12PR in the cytosol. Asp-tRNA(Asn):L-glutamine amido-ligase (ADP-forming), encoded by BIFADO_01704 and BIFADO_01703 and BIFADO_01702.
- ATP_C10H16N5O13P3 + H2O_H2O + L-Glutamine_C5H10N2O3 + L-Glutamyl-tRNAGln_C20H28N6O13PR <=> ADP_C10H15N5O10P2 + 2 H+ + Phosphate_H3O4P + L-Glutamate_C5H9NO4 + Gln-tRNAGln_C20H29N7O12PR in the cytosol. Glu-tRNA(Gln):L-glutamine amido-ligase(ADP-forming), encoded by BIFADO_01704 and BIFADO_01703 and BIFADO_01702.
- ATP_C10H16N5O13P3 + L-Alanine_C3H7NO2 + tRNA(Ala)_R => Diphosphate_H4O7P2 + AMP_C10H14N5O7P + L-Alanyl-tRNA(Ala)_C3H6NOR in the cytosol. Alanyl-tRNA synthetase (EC 6.1.1.7), encoded by BIFADO_01314.
- ATP_C10H16N5O13P3 + L-Arginine_C6H14N4O2 + tRNA(Arg)_R => Diphosphate_H4O7P2 + AMP_C10H14N5O7P + L-Arginyl-tRNA(Arg)_C6H14N4OR in the cytosol. Arginyl-tRNA synthetase (EC 6.1.1.19), encoded by BIFADO_01588.
- ATP_C10H16N5O13P3 + L-Aspartate_C4H7NO4 + tRNA(Asp)_R => Diphosphate_H4O7P2 + AMP_C10H14N5O7P + L-Aspartyl-tRNA(Asp)_C4H5NO3R in the cytosol. Aspartyl-tRNA synthetase (EC 6.1.1.12), encoded by BIFADO_00893.
- ATP_C10H16N5O13P3 + L-Cysteine_C3H7NO2S + tRNA(Cys)_R => Diphosphate_H4O7P2 + AMP_C10H14N5O7P + L-Cysteinyl-tRNA(Cys)_C3H6NOSR in the cytosol. Cysteinyl-tRNA synthetase (EC 6.1.1.16), encoded by BIFADO_00430.
- ATP_C10H16N5O13P3 + Glycine_C2H5NO2 + tRNA(Gly)_R => Diphosphate_H4O7P2 + AMP_C10H14N5O7P + Glycyl-tRNA(Gly)_C2H4NOR in the cytosol. Glycyl-tRNA synthetase (EC 6.1.1.14), encoded by BIFADO_02255.
- ATP_C10H16N5O13P3 + L-Histidine_C6H9N3O2 + tRNA(His)_R => Diphosphate_H4O7P2 + AMP_C10H14N5O7P + L-Histidyl-tRNA(His)_C6H8N3OR in the cytosol. Histidyl-tRNA synthetase (EC 6.1.1.21), encoded by BIFADO_00892.
- ATP_C10H16N5O13P3 + L-Isoleucine_C6H13NO2 + tRNA(Ile)_R => Diphosphate_H4O7P2 + AMP_C10H14N5O7P + L-Isoleucyl-tRNA(Ile)_C6H12NOR in the cytosol. Isoleucyl-tRNA synthetase (EC 6.1.1.5), encoded by BIFADO_02354.
- ATP_C10H16N5O13P3 + L-Leucine_C6H13NO2 + tRNA(Leu)_R => Diphosphate_H4O7P2 + AMP_C10H14N5O7P + L-Leucyl-tRNA(Leu)_C6H12NOR in the cytosol. Leucyl-tRNA synthetase (EC 6.1.1.4), encoded by BIFADO_00077.
- ATP_C10H16N5O13P3 + L-Lysine_C6H14N2O2 + tRNA(Lys)_R => Diphosphate_H4O7P2 + AMP_C10H14N5O7P + L-Lysine-tRNA (Lys)_C6H14N2OR in the cytosol. Lysyl-tRNA synthetase (EC 6.1.1.6), encoded by BIFADO_00639.
- ATP_C10H16N5O13P3 + L-Methionine_C5H11NO2S + tRNA(Met)_R => Diphosphate_H4O7P2 + AMP_C10H14N5O7P + L-Methionyl-tRNA (Met)_C5H10NOSR in the cytosol. Methionyl-tRNA synthetase (EC 6.1.1.10), encoded by BIFADO_02449.
- 10-Formyltetrahydrofolate_C20H23N7O7 + L-Methionyl-tRNA (Met)_C5H10NOSR => H+ + 5,6,7,8-Tetrahydrofolate_C19H23N7O6 + N-Formylmethionyl-tRNA_C6H9NO2SR in the cytosol. Methionyl-tRNA formyltransferase (EC 2.1.2.9), encoded by BIFADO_00857.
- ATP_C10H16N5O13P3 + L-Phenylalanine_C9H11NO2 + tRNA(Phe)_R => Diphosphate_H4O7P2 + AMP_C10H14N5O7P + L-Phenylalanyl-tRNA(Phe)_C9H10NOR in the cytosol. Phenylalanyl-tRNA synthetase (EC 6.1.1.20), encoded by BIFADO_01959 and BIFADO_01960.
- ATP_C10H16N5O13P3 + L-Proline_C5H9NO2 + tRNA(Pro)_R => Diphosphate_H4O7P2 + AMP_C10H14N5O7P + L-Prolyl-tRNA(Pro)_C5H8NOR in the cytosol. Prolyl-tRNA synthetase (EC 6.1.1.15), encoded by BIFADO_00736.
- ATP_C10H16N5O13P3 + L-Serine_C3H7NO3 + tRNA(Ser)_R => Diphosphate_H4O7P2 + AMP_C10H14N5O7P + L-Seryl-tRNA(Ser)_C3H6NO2R in the cytosol. Seryl-tRNA synthetase (EC 6.1.1.11), encoded by BIFADO_00627.
- ATP_C10H16N5O13P3 + L-Serine_C3H7NO3 + tRNA(SeCys)_R => Diphosphate_H4O7P2 + AMP_C10H14N5O7P + L-Seryl-tRNA(Sec)_C3H6NO2R in the cytosol. Seryl-tRNA synthetase (selenocystein) (EC 6.1.1.11), encoded by BIFADO_00627.
- ATP_C10H16N5O13P3 + L-Threonine_C4H9NO3 + tRNA(Thr)_R => Diphosphate_H4O7P2 + AMP_C10H14N5O7P + L-Threonyl-tRNA(Thr)_C4H8NO2R in the cytosol. Threonyl-tRNA synthetase (EC 6.1.1.3), encoded by BIFADO_01200.
- ATP_C10H16N5O13P3 + L-Tryptophan_C11H12N2O2 + tRNA(Trp)_R => Diphosphate_H4O7P2 + AMP_C10H14N5O7P + L-Tryptophanyl-tRNA(Trp)_C11H11N2OR in the cytosol. Tryptophanyl-tRNA synthetase (EC 6.1.1.2), encoded by BIFADO_00179.
- ATP_C10H16N5O13P3 + L-Tyrosine_C9H11NO3 + tRNA(Tyr)_R => Diphosphate_H4O7P2 + AMP_C10H14N5O7P + L-Tyrosyl-tRNA(Tyr)_C9H10NO2R in the cytosol. tyrosyl-tRNA synthetase (EC 6.1.1.1), encoded by BIFADO_01946.
- ATP_C10H16N5O13P3 + L-Valine_C5H11NO2 + tRNA(Val)_R => Diphosphate_H4O7P2 + AMP_C10H14N5O7P + L-Valyl-tRNA(Val)_C5H10NOR in the cytosol. Valyl-tRNA synthetase (EC 6.1.1.9), encoded by BIFADO_01689.